BiGGr 562_13554: Threonine and Lysine Metabolism
Organism: Escherichia coli (genome 562.13554)
19 reactions and 25 genes.
The model file names no subsystems; reactions are grouped by the subsystem or pathway that their identifiers have in BiGG, VMH, KEGG or MetaCyc, so a group may be only a fragment of its pathway.

- H2O + N-(3-carboxylatopropionyl)-LL-2,6-diaminopimelate(2-) => (2S,6S)-2,6-diaminopimelic acid dizwitterion + succinate(2-) in the cytosol. succinyl-diaminopimelate desuccinylase (EC 3.5.1.18), encoded by POGFGMIM_03204. Rhea 22608.
- (2S,6S)-2,6-diaminopimelic acid dizwitterion <=> meso-2,6-diaminopimelic acid dizwitterion in the cytosol. diaminopimelate epimerase (EC 5.1.1.7), encoded by POGFGMIM_04645. Rhea 15393.
- meso-2,6-diaminopimelic acid dizwitterion + hydron => CO2 + L-lysinium(1+) in the cytosol. diaminopimelate decarboxylase (EC 4.1.1.20), encoded by POGFGMIM_03585. Rhea 15101.
- L-lysinium(1+) <=> (3S)-3,6-diammoniohexanoate in the cytosol. lysine 2,3-aminomutase (EC 5.4.3.2), encoded by POGFGMIM_05025. Rhea 19177.
- hydron + L-lysinium(1+) => cadaverine(2+) + CO2 in the cytosol. lysine decarboxylase (EC 4.1.1.18), encoded by POGFGMIM_00183 or POGFGMIM_05010. Rhea 22352.
- ATP(4-) + L-homoserine => ADP(3-) + hydron + O-phosphonato-L-homoserine(2-) in the cytosol. homoserine kinase (EC 2.7.1.39), encoded by POGFGMIM_00002. Rhea 13985.
- L-aspartate(1-) + ATP(4-) <=> 4-phosphonato-L-aspartic acid(2-) + ADP(3-) in the cytosol. aspartate kinase (EC 2.7.2.4), encoded by POGFGMIM_00001 or POGFGMIM_04789 or POGFGMIM_04881. Rhea 23776.
- L-aspartic acid 4-semialdehyde + NADP(3-) + phosphate <=> 4-phosphonato-L-aspartic acid(2-) + hydron + NADPH(4-) in the cytosol. aspartate-semialdehyde dehydrogenase (EC 1.2.1.11), encoded by POGFGMIM_04172. Rhea 24284.
- (S)-2,3-dihydrodipicolinate(2-) + hydron + NADPH(4-) => NADP(3-) + (S)-2,3,4,5-tetrahydrodipicolinate(2-) in the cytosol. dihydrodipicolinate reductase (NADPH) (EC 1.3.1.26), encoded by POGFGMIM_00030.
- L-homoserine + NADP(3-) <=> L-aspartic acid 4-semialdehyde + hydron + NADPH(4-) in the cytosol. homoserine dehydrogenase (NADPH) (EC 1.1.1.3), encoded by POGFGMIM_04789 or POGFGMIM_00001. Rhea 15761.
- L-aspartic acid 4-semialdehyde + pyruvate => (S)-2,3-dihydrodipicolinate(2-) + 2 H2O + hydron in the cytosol. dihydrodipicolinate synthase, encoded by POGFGMIM_03212. Rhea 14845.
- L-allothreonine zwitterion + NADP(3-) <=> L-2-amino-3-oxobutanoic acid + hydron + NADPH(4-) in the cytosol. L-allo-threonine dehydrogenase (EC 1.1.1.381), encoded by POGFGMIM_01707. Rhea 30055.
- L-2-amino-3-oxobutanoic acid + hydron => ammonioacetone + CO2 in the cytosol. L-2-amino-3-oxobutanoate decarboxylation (spontaneous) (EC 1.1.1.381), spontaneous (no gene). Rhea 25653.
- ammonioacetone + hydron + NADH(2-) <=> (2R)-2-hydroxypropylammonium + NAD(1-) in the cytosol. aminopropanol dehydrogenase reversible (EC 1.1.1.75, 2.3.1.37), encoded by POGFGMIM_04794. Rhea 16517.
- H2O + succinyl-CoA(5-) + (S)-2,3,4,5-tetrahydrodipicolinate(2-) => coenzyme A(4-) + L-2-succinylamino-6-oxoheptanedioate(3-) in the cytosol. tetrahydrodipicolinate succinylase (EC 2.3.1.117), encoded by POGFGMIM_00162. Rhea 17325.
- 2-oxoglutarate(2-) + N-(3-carboxylatopropionyl)-LL-2,6-diaminopimelate(2-) <=> L-glutamate(1-) + L-2-succinylamino-6-oxoheptanedioate(3-) in the cytosol. succinyldiaminopimelate transaminase (EC 2.6.1.17), encoded by POGFGMIM_04103 or POGFGMIM_01910 or POGFGMIM_02208 or POGFGMIM_03401 or POGFGMIM_01033. Rhea 11960.
- H2O + O-phosphonato-L-threonine(2-) => phosphate + L-threonine zwitterion in the periplasm. phospho-L-threonine phosphatase (periplasmic) (EC 3.1.3), encoded by POGFGMIM_04930 or POGFGMIM_00418. Rhea 30579.
- L-allothreonine zwitterion => acetaldehyde + glycine in the cytosol. L-allo-Threonine Aldolase, encoded by POGFGMIM_03291 or POGFGMIM_00955. Rhea 26209.
- L-threonine zwitterion => acetaldehyde + glycine in the cytosol. Threonine aldolase (EC 4.1.2.48, 4.1.2.5), encoded by POGFGMIM_03291 or POGFGMIM_00955. Rhea 19625.